Pathway: Riboflavin metabolism - Streptococcus mutans LJ23 (serotype k)
KEGG pathway smj00740
Organism: Streptococcus mutans LJ23 (serotype k) (Prokaryotes > Bacteria > Bacilli > Streptococcus)
Genes are placed on KEGG's reference pathway by orthology. The organism may not use every step.
Class: Metabolism > Metabolism of cofactors and vitamins

[Reactions]
5-Amino-6-(5'-phospho-D-ribitylamino)uracil => 5-Amino-6-(1-D-ribitylamino)uracil. 5-Amino-6-(5'-phospho-D-ribitylamino)uracil + H2O <=> 5-Amino-6-(1-D-ribitylamino)uracil + Orthophosphate (R07280, EC 3.1.3.104). Catalysed by 5-amino-6-(5-phospho-D-ribitylamino)uracil phosphatase: SMULJ23_1573.
Riboflavin => FMN. ATP + Riboflavin <=> ADP + FMN (R00549, EC 2.7.1.26). Catalysed by riboflavin kinase / FMN adenylyltransferase: ribC (SMULJ23_0897).
FMN => FAD. ATP + FMN <=> Diphosphate + FAD (R00161, EC 2.7.7.2). Catalysed by riboflavin kinase / FMN adenylyltransferase: ribC.
Dimethylallyl diphosphate => Dimethylallyl phosphate. Dimethylallyl diphosphate + H2O <=> Dimethylallyl phosphate + Orthophosphate (R12896, EC 3.6.1.-). Catalysed by ADP-ribose diphosphatase: nudF (SMULJ23_0498).
